AGORA2 Bacteroides eggerthii 1 2 48FAA: Vitamin B2 metabolism
Organism: Bacteroides eggerthii 1 2 48FAA
14 reactions and 13 genes.

1. 3,4-Dihydroxy-2-butanone-4-phosphate synthase (DB4PS), EC 4.1.99.12
   D-ribulose 5-phosphate(2-) → 3,4-dihydroxy-2-butanone 4-phosphate + Formate + H+  (cytosol)
   Genes: 665953.3.3541_6.peg
   MetaNetX MNXR26412

2. riboflavin synthase (RBFSa), EC 2.5.1.9
   4-(1-D-Ribitylamino)-5-aminouracil + 3,4-dihydroxy-2-butanone 4-phosphate → 6,7-Dimethyl-8-(1-D-ribityl)lumazine + 2 H2O + phosphate  (cytosol)
   Genes: 665953.3.3969_8.peg
   MetaNetX MNXR82301

3. riboflavin synthase (RBFSb), EC 2.5.1.9
   2 6,7-Dimethyl-8-(1-D-ribityl)lumazine → 4-(1-D-Ribitylamino)-5-aminouracil + Riboflavin  (cytosol)
   Genes: 665953.3.3050_10.peg
   MetaNetX MNXR84099

4. Riboflavin Kinase (RBFK), EC 2.7.1.26
   ATP + Riboflavin → ADP + FMN + H+  (cytosol)
   Genes: 665953.3.2814_17_19.peg
   KEGG R00549; MetaNetX MNXR103429

5. FMN Adenylyltransferase (FMNAT), EC 2.7.7.2
   ATP + FMN + H+ → FAD + Diphosphate  (cytosol)
   Genes: 665953.3.2814_17_19.peg
   Rhea 17240; KEGG R00161; MetaNetX MNXR95501

6. FMN reductase (FMNRx2), EC 1.5.1.29
   FMN + H+ + NADPH → Reduced FMN + NADP+  (cytosol)
   Genes: 665953.3.peg.1927
   MetaNetX MNXR68997

7. diaminohydroxyphosphoribosylaminopryrimidine deaminase (25drapp) (DHPPDA2), EC 3.5.4.26
   2,5-Diamino-6-(ribosylamino)-4-(3H)-pyrimidinone 5-phosphate + H2O + H+ → 5-Amino-6-(5-phosphoribosylamino)uracil + Ammonium  (cytosol)
   Genes: 665953.3.705_2_5.peg

8. 5-amino-6-(5-phosphoribosylamino)uracil reductase (APRAUR), EC 1.1.1.193
   5-Amino-6-(5-phosphoribosylamino)uracil + H+ + NADPH → 5-Amino-6-(5-phosphoribitylamino)uracil + NADP+  (cytosol)
   Genes: 665953.3.705_2_5.peg
   MetaNetX MNXR745

9. pyrimidine phosphatase (PMDPHT), EC 3.1.3.-
   5-Amino-6-(5-phosphoribitylamino)uracil + H2O → 4-(1-D-Ribitylamino)-5-aminouracil + phosphate  (cytosol)
   MetaNetX MNXR4352

10. Ferroxidase (FERO), EC 1.16.3.1
   4 Fe2+ + 4 H+ + O2 → 4 Fe3+ + 2 H2O  (cytosol)
   Genes: 665953.3.peg.943
   MetaNetX MNXR2250

11. GTP cyclohydrolase II (GTPCII), EC 3.5.4.25
   GTP + 3 H2O → 2,5-Diamino-6-hydroxy-4-(5-phosphoribosylamino)-pyrimidine + Formate + 2 H+ + Diphosphate  (cytosol)
   Genes: 665953.3.3541_6.peg
   MetaNetX MNXR2835

12. diaminohydroxyphosphoribosylaminopyrimidine deaminase (DHPPDA), EC 3.5.4.26
   2,5-Diamino-6-hydroxy-4-(5-phosphoribosylamino)-pyrimidine + H2O + H+ → 5-Amino-6-(5-phosphoribosylamino)uracil + Ammonium  (cytosol)
   Genes: 665953.3.peg.705
   MetaNetX MNXR82287

13. GTP diphosphokinase (GTPDPK), EC 2.7.6.5
   ATP + GTP → AMP + Guanosine 3-diphosphate 5-triphosphate + H+  (cytosol)
   Genes: 665953.3.peg.1527 or 665953.3.peg.3730
   MetaNetX MNXR69192

14. 5-Nucleotidase (dTMP) (NTD5_a), EC 3.1.3.35, 3.1.3.5, 3.1.3.89
   H2O + NMN → phosphate + N-Ribosylnicotinamide  (cytosol)
   Genes: (665953.3.peg.3589 and 665953.3.peg.3590) or 665953.3.peg.554
   MetaNetX MNXR15016